Pathway: Metabolic pathways - Mytilus californianus (California mussel) (part 6 of 10)
KEGG pathway mcaf01100
Organism: Mytilus californianus (California mussel) (Eukaryotes > Animals > other Protostomes > Mollusks)
The steps and any description are KEGG's general ones. This genome's genes are matched to them by orthology.

Further reactions
L-Aspartate <=> beta-Alanine. L-Aspartate <=> beta-Alanine + CO2 (R00489, EC 4.1.1.11, 4.1.1.15). Catalysed by glutamate decarboxylase: 127714028, 127716022, 127727922; sulfinoalanine decarboxylase / aspartate 1-decarboxylase: 127724237, 127724238, 127730255.
Acetoacetate <=> (R)-3-Hydroxybutanoate. (R)-3-Hydroxybutanoate + NAD+ <=> Acetoacetate + NADH + H+ (R01361, EC 1.1.1.30). Catalysed by 3-hydroxybutyrate dehydrogenase: 127709173, 127711160, 127737229, 127737459.
3-Aminopropanal <=> beta-Alanine. 3-Aminopropanal + NAD+ + H2O <=> beta-Alanine + NADH + H+ (R00904, EC 1.2.1.3, 1.2.1.5). Catalysed by aldehyde dehydrogenase (NAD+): 127698226, 127726572, 127735829; aldehyde dehydrogenase (NAD(P)+): 127704199, 127705412; aldehyde dehydrogenase family 9 member A1: 127731074; aldehyde dehydrogenase family 7 member A1: 127735160.
N-Acetyl-alpha-D-galactosamine 1-phosphate <=> UDP-N-acetyl-D-galactosamine. UTP + N-Acetyl-alpha-D-galactosamine 1-phosphate <=> Diphosphate + UDP-N-acetyl-D-galactosamine (R10183, EC 2.7.7.83). Catalysed by UDP-N-acetylglucosamine/UDP-N-acetylgalactosamine diphosphorylase: 127705401.
Androstenedione <=> Testosterone. Testosterone + NAD+ <=> Androstenedione + NADH + H+ (R01836, EC 1.1.1.239, 1.1.1.51). Catalysed by aldo-keto reductase family 1 member C3: 127727738; 17beta-estradiol 17-dehydrogenase / all-trans-retinol dehydrogenase (NAD+) / 3alpha(17beta)-hydroxysteroid dehydrogenase (NAD+): 127719989; 17beta-estradiol 17-dehydrogenase / 3alpha(17beta)-hydroxysteroid dehydrogenase (NAD+) / 3-oxoacyl-[acyl-carrier protein] reductase alpha subunit: 127729695.
Androstenedione <=> Testosterone. Testosterone + NADP+ <=> Androstenedione + NADPH + H+ (R01838, EC 1.1.1.51). Catalysed by aldo-keto reductase family 1 member C3: 127727738.
Cortisol <=> Cortisone. Cortisol + NADP+ <=> Cortisone + NADPH + H+ (R02836, EC 1.1.1.146). Catalysed by corticosteroid 11-beta-dehydrogenase isozyme 1: 127722004.
Glycerone <=> Glycerone phosphate. ATP + Glycerone <=> ADP + Glycerone phosphate (R01011, EC 2.7.1.29). Catalysed by triose/dihydroxyacetone kinase / FAD-AMP lyase (cyclizing): 127739369.
L-Arginine <=> Guanidinoacetate. L-Arginine + Glycine <=> L-Ornithine + Guanidinoacetate (R00565, EC 2.1.4.1). Catalysed by glycine amidinotransferase: 127720506, 127730451.
(S)-Malate <=> Pyruvate + CO2. (S)-Malate + NADP+ <=> Pyruvate + CO2 + NADPH + H+ (R00216, EC 1.1.1.40). Catalysed by malate dehydrogenase (oxaloacetate-decarboxylating)(NADP+): 127724452, 127724587.
Sulfate <=> Adenylyl sulfate. ATP + Sulfate <=> Diphosphate + Adenylyl sulfate (R00529, EC 2.7.7.4). Catalysed by 3'-phosphoadenosine 5'-phosphosulfate synthase: 127707585.
Adenylyl sulfate <=> 3'-Phosphoadenylyl sulfate. ATP + Adenylyl sulfate <=> ADP + 3'-Phosphoadenylyl sulfate (R00509, EC 2.7.1.25). Catalysed by 3'-phosphoadenosine 5'-phosphosulfate synthase: 127707585.
[Lipoyl-carrier protein E2]-N6-octanoyl-L-lysine <=> Enzyme N6-(dihydrolipoyl)lysine. [Lipoyl-carrier protein E2]-N6-octanoyl-L-lysine + [Fe-S] cluster scaffold protein carrying a [4Fe-4S]2+ cluster + 2 S-Adenosyl-L-methionine + 2 Reduced [2Fe-2S] ferredoxin + 8 H+ <=> Enzyme N6-(dihydrolipoyl)lysine + [Fe-S] cluster scaffold protein + 2 Hydrogen sulfide + 4 Fe2+ + 2 L-Methionine + 2 5'-Deoxyadenosine + 2 Oxidized [2Fe-2S] ferredoxin (R12423, EC 2.8.1.8). Catalysed by lipoyl synthase: 127726202.
2,5-Dioxopentanoate <=> 2-Oxoglutarate. 2,5-Dioxopentanoate + NADP+ + H2O <=> 2-Oxoglutarate + NADPH + H+ (R00264, EC 1.2.1.3). Catalysed by aldehyde dehydrogenase (NAD+): 127698226, 127726572, 127735829.
Phenylpyruvate <=> L-Phenylalanine. L-Phenylalanine + 2-Oxoglutarate <=> Phenylpyruvate + L-Glutamate (R00694, EC 2.6.1.1, 2.6.1.5). Catalysed by tyrosine aminotransferase: 127702145; aspartate aminotransferase, cytoplasmic: 127733147; aspartate aminotransferase, mitochondrial: 127700478.
L-Glutamate 5-semialdehyde <=> L-Glutamate. L-Glutamate 5-semialdehyde + NADP+ + H2O <=> L-Glutamate + NADPH + H+ (R13148, EC 1.2.1.88). Catalysed by 1-pyrroline-5-carboxylate dehydrogenase: 127720337.
Betaine <=> N,N-Dimethylglycine. Betaine + L-Homocysteine <=> N,N-Dimethylglycine + L-Methionine (R02821, EC 2.1.1.5). Catalysed by betaine-homocysteine S-methyltransferase: 127736458.
UDP-glucuronate <=> UDP-D-xylose. UDP-glucuronate <=> UDP-D-xylose + CO2 (R01384, EC 4.1.1.35). Catalysed by UDP-glucuronate decarboxylase: 127737747.
myo-Inositol <=> D-Glucuronate. myo-Inositol + Oxygen <=> D-Glucuronate + H2O (R01184, EC 1.13.99.1). Catalysed by inositol oxygenase: 127717928.
N-Acetyl-D-glucosamine <=> N-Acetyl-D-glucosamine 6-phosphate. ATP + N-Acetyl-D-glucosamine <=> ADP + N-Acetyl-D-glucosamine 6-phosphate (R01201, EC 2.7.1.59). Catalysed by N-acetylglucosamine kinase: 127735691.
O-Acetyl-L-serine + Hydrogen sulfide <=> L-Cysteine. O-Acetyl-L-serine + Hydrogen sulfide <=> L-Cysteine + Acetate (R00897, EC 2.5.1.47). Catalysed by cysteine synthase: 127739222.
Sphingosine 1-phosphate <=> Ethanolamine phosphate. Sphingosine 1-phosphate <=> Ethanolamine phosphate + Hexadecenal (R06516, EC 4.1.2.27). Catalysed by sphinganine-1-phosphate aldolase: 127707976, 127723178.
Lc3Cer <=> Paragloboside. UDP-D-galactose + Lc3Cer <=> UDP + Paragloboside (R05977, EC 2.4.1.-). Catalysed by beta-1,4-galactosyltransferase 1: 127702162; beta-1,4-galactosyltransferase 3: 127718212, 127726618, 127730422, 127733364.
Hexadecanoic acid <=> Palmitoyl-CoA. ATP + Hexadecanoic acid + CoA <=> AMP + Palmitoyl-CoA + Diphosphate (R01280, EC 6.2.1.3). Catalysed by long-chain-fatty-acid---CoA ligase: 127707709, 127709890, 127738932; long-chain-fatty-acid---CoA ligase: 127734056.
Ubiquinone + NADH + H+ => Ubiquinol + NAD+. Ubiquinone + NADH + H+ + 4 H+ <=> Ubiquinol + NAD+ + 4 H+ (R11945, EC 7.1.1.2). Catalysed by NADH dehydrogenase (ubiquinone) Fe-S protein 1: 127730436; NADH dehydrogenase (ubiquinone) Fe-S protein 2: 127703221; NADH dehydrogenase (ubiquinone) Fe-S protein 3: 127700582; NADH dehydrogenase (ubiquinone) Fe-S protein 7: 127733853; NADH dehydrogenase (ubiquinone) Fe-S protein 8: 127712444; NADH dehydrogenase (ubiquinone) flavoprotein 2: 127702916.
Ubiquinone + Succinate <=> Ubiquinol + Fumarate (R13223, EC 1.3.5.1). Catalysed by succinate dehydrogenase (ubiquinone) iron-sulfur subunit: 127719860.
D-Ribose 5-phosphate <=> 5-Phospho-alpha-D-ribose 1-diphosphate. ATP + D-Ribose 5-phosphate <=> AMP + 5-Phospho-alpha-D-ribose 1-diphosphate (R01049, EC 2.7.6.1). Catalysed by ribose-phosphate pyrophosphokinase: 127714480.
(Glc)3 (GlcNAc)2 (Man)9 (PP-Dol)1 + Protein asparagine <=> Dolichyl diphosphate + (Glc)3 (GlcNAc)2 (Man)9 (Asn)1. Protein asparagine + G00008 <=> Dolichyl diphosphate + G00009 (R05976, EC 2.4.99.18). Catalysed by dolichyl-diphosphooligosaccharide---protein glycosyltransferase: 127703792, 127734148; dolichyl-diphosphooligosaccharide---protein glycosyltransferase subunit 1 (ribophorin I): 127726919; dolichyl-diphosphooligosaccharide---protein glycosyltransferase subunit DDOST/WBP1: 127719871.
ADP + Orthophosphate <=> ATP + H2O. ATP + H2O <=> ADP + Orthophosphate (R00086, EC 3.6.1.15). Catalysed by nucleoside-triphosphatase: 127738766.
D-Ribose 5-phosphate + D-Glyceraldehyde 3-phosphate + L-Glutamine <=> Pyridoxal phosphate. D-Ribose 5-phosphate + D-Glyceraldehyde 3-phosphate + L-Glutamine <=> Pyridoxal phosphate + L-Glutamate + 3 H2O + Orthophosphate (R10089, EC 4.3.3.6). Catalysed by pyridoxal 5'-phosphate synthase pdxS subunit: 127704532; pyridoxal 5'-phosphate synthase pdxT subunit: 127704537.
Malonyl-[acyl-carrier protein] + Hexadecanoyl-[acp] <=> 3-Oxostearoyl-[acp]. Hexadecanoyl-[acp] + Malonyl-[acyl-carrier protein] <=> 3-Oxostearoyl-[acp] + Acyl-carrier protein + CO2 (R07762, EC 2.3.1.179, 2.3.1.199). Catalysed by 3-oxoacyl-[acyl-carrier-protein] synthase II: 127705870; elongation of very long chain fatty acids protein 6: 127707738.
Octanoyl-[acp] <=> Octanoic acid. Octanoyl-[acp] + H2O <=> Acyl-carrier protein + Octanoic acid (R08157, EC 3.1.2.21). Catalysed by medium-chain acyl-[acyl-carrier-protein] hydrolase: 127714981.
Decanoyl-[acp] <=> Decanoic acid. Decanoyl-[acp] + H2O <=> Acyl-carrier protein + Decanoic acid (R08158, EC 3.1.2.21). Catalysed by medium-chain acyl-[acyl-carrier-protein] hydrolase: 127714981.
Tetradecanoyl-[acp] <=> Tetradecanoic acid. Tetradecanoyl-[acp] + H2O <=> Acyl-carrier protein + Tetradecanoic acid (R08159, EC 3.1.2.14). Catalysed by fatty acid synthase, animal type: 127709394.
Hexadecanoyl-[acp] <=> Hexadecanoic acid. Hexadecanoyl-[acp] + H2O <=> Acyl-carrier protein + Hexadecanoic acid (R01706, EC 2.3.1.85). Catalysed by fatty acid synthase, animal type: 127709394.
Hexadecanoic acid <=> Palmitoyl-CoA. Palmitoyl-CoA + H2O <=> CoA + Hexadecanoic acid (R01274, EC 3.1.2.22). Catalysed by palmitoyl-protein thioesterase: 127725858, 127730762.
Palmitoyl-CoA + Retinol <=> CoA + Retinyl palmitate (R02367, EC 2.3.1.76). Catalysed by diacylglycerol O-acyltransferase 1: 127701298.
Links Retinyl palmitate and Hexadecanoic acid + Retinol. Retinyl palmitate + H2O <=> Retinol + Hexadecanoic acid (R02368, EC 3.1.1.-). Catalysed by patatin-like phospholipase domain-containing protein 4: 127737471.
Retinol <=> Retinal. Retinol + NAD+ <=> Retinal + NADH + H+ (R02124, EC 1.1.1.1, 1.1.1.105). Catalysed by S-(hydroxymethyl)glutathione dehydrogenase / alcohol dehydrogenase: 127707438, 127715459, 127715573, 127715574, 127726216, 127736702; retinol dehydrogenase 16: 127698980, 127706618; 17beta-estradiol 17-dehydrogenase / all-trans-retinol dehydrogenase (NAD+) / 3alpha(17beta)-hydroxysteroid dehydrogenase (NAD+): 127719989; all-trans-retinol dehydrogenase (NAD+): 127723615.
Retinal <=> Retinoate. Retinal + NAD+ + H2O <=> Retinoate + NADH + H+ (R02123, EC 1.2.1.36). Catalysed by retinal dehydrogenase: 127735447, 127736242.
Retinoate <=> all-trans-4-Hydroxyretinoic acid. Retinoate + [Reduced NADPH---hemoprotein reductase] + Oxygen <=> all-trans-4-Hydroxyretinoic acid + [Oxidized NADPH---hemoprotein reductase] + H2O (R08392, EC 1.14.14.1, 1.14.14.-). Catalysed by cytochrome P450 family 3 subfamily A: 127700684, 127705384, 127719044, 127720136, 127720457, 127720458, 127720497; cytochrome P450 family 26 subfamily A: 127734991.
Links Retinol and Retinyl ester. Acyl-CoA + Retinol <=> CoA + Retinyl ester (R02366, EC 2.3.1.76). Catalysed by diacylglycerol O-acyltransferase 1: 127701298.
11-cis-Retinol <=> 11-cis-Retinyl palmitate. Palmitoyl-CoA + 11-cis-Retinol <=> CoA + 11-cis-Retinyl palmitate (R08381, EC 2.3.1.76). Catalysed by diacylglycerol O-acyltransferase 1: 127701298.
Retinol <=> Retinal. Retinol + NADP+ <=> Retinal + NADPH + H+ (R08379, EC 1.1.1.300). Catalysed by short-chain dehydrogenase/reductase 3: 127720562; dehydrogenase/reductase SDR family member 4: 127701854; retinol dehydrogenase 12: 127698690, 127704370, 127704756, 127704961, 127705413, 127705878, 127710516.
CoA <=> Acyl-carrier protein. CoA + Apo-[acyl-carrier protein] <=> Adenosine 3',5'-bisphosphate + Acyl-carrier protein (R01625, EC 2.7.8.-). Catalysed by 4'-phosphopantetheinyl transferase: 127714662.
Acetyl-CoA <=> Malonyl-CoA. Malonyl-CoA <=> Acetyl-CoA + CO2 (R00233, EC 4.1.1.9). Catalysed by malonyl-CoA decarboxylase: 127725461.
Malonyl-CoA <=> Very-long-chain 3-oxoacyl-CoA. Very-long-chain acyl-CoA + Malonyl-CoA <=> Very-long-chain 3-oxoacyl-CoA + CO2 + CoA (R10825, EC 2.3.1.199). Catalysed by elongation of very long chain fatty acids protein 6: 127707738; elongation of very long chain fatty acids protein 5: 127727385; elongation of very long chain fatty acids protein 4: 127706440, 127706441, 127727454, 127727490, 127727578, 127728327; elongation of very long chain fatty acids protein 7: 127727092.
Acetoacetyl-CoA <=> Acetoacetate. Succinyl-CoA + Acetoacetate <=> Succinate + Acetoacetyl-CoA (R00410, EC 2.8.3.5). Catalysed by 3-oxoacid CoA-transferase: 127737996.
Acetoacetyl-CoA <=> Acetoacetate. ATP + Acetoacetate + CoA <=> AMP + Diphosphate + Acetoacetyl-CoA (R01357, EC 6.2.1.16). Catalysed by acetoacetyl-CoA synthetase: 127713004.
Cholesterol <=> Cholesterol sulfate. Cholesterol + Sulfate <=> Cholesterol sulfate + H2O (R08941, EC 3.1.6.2). Catalysed by steryl-sulfatase: 127711041.
Cholesterol <=> 7-Dehydrocholesterol. Cholesterol + Oxygen + NADH + H+ <=> 7-Dehydrocholesterol + NAD+ + 2 H2O (R11007, EC 1.14.19.21). Catalysed by cholesterol 7-desaturase: 127728652.
Cholesterol <=> 7-Dehydrocholesterol. Cholesterol + Oxygen + NADPH + H+ <=> 7-Dehydrocholesterol + NADP+ + 2 H2O (R11008, EC 1.14.19.21). Catalysed by cholesterol 7-desaturase: 127728652.
Episterol <=> 5,7,24(28)-Ergostatrienol. Episterol + 2 Ferrocytochrome b5 + Oxygen + 2 H+ <=> 5,7,24(28)-Ergostatrienol + 2 Ferricytochrome b5 + 2 H2O (R07505). Catalysed by Delta7-sterol 5-desaturase: 127700852.
24-Methylenecholesterol <=> 24-epi-Campesterol. 24-Methylenecholesterol + NADPH + H+ <=> 24-epi-Campesterol + NADP+ (R11096, EC 1.3.1.-). Catalysed by Delta24-sterol reductase: 127708988.
beta-Alanine <=> beta-Alanyl-L-lysine. ATP + L-Lysine + beta-Alanine <=> ADP + Orthophosphate + beta-Alanyl-L-lysine (R00910, EC 6.3.2.11). Catalysed by carnosine synthase: 127717988.
beta-Alanine <=> Carnosine. ATP + L-Histidine + beta-Alanine <=> ADP + Orthophosphate + Carnosine (R01164, EC 6.3.2.11). Catalysed by carnosine synthase: 127717988.
Carnosine <=> beta-Alanyl-N(pi)-methyl-L-histidine. S-Adenosyl-L-methionine + Carnosine <=> S-Adenosyl-L-homocysteine + beta-Alanyl-N(pi)-methyl-L-histidine (R02144, EC 2.1.1.22). Catalysed by carnosine N-methyltransferase: 127721970.
beta-Alanine <=> Carnosine. Carnosine + H2O <=> beta-Alanine + L-Histidine (R01166, EC 3.4.13.18). Catalysed by cytosolic nonspecific dipeptidase: 127705692.
beta-Alanine + N(pi)-Methyl-L-histidine <=> beta-Alanyl-N(pi)-methyl-L-histidine. ATP + N(pi)-Methyl-L-histidine + beta-Alanine <=> ADP + Orthophosphate + beta-Alanyl-N(pi)-methyl-L-histidine (R03286, EC 6.3.2.11). Catalysed by carnosine synthase: 127717988.
3-Oxopropanoate <=> beta-Alanine. beta-Alanine + 2-Oxoglutarate <=> 3-Oxopropanoate + L-Glutamate (R00908, EC 2.6.1.19). Catalysed by 4-aminobutyrate aminotransferase / (S)-3-amino-2-methylpropionate transaminase: 127707664, 127708066, 127709863.
Propanoyl-CoA <=> (S)-Methylmalonyl-CoA. (S)-Methylmalonyl-CoA <=> Propanoyl-CoA + CO2 (R00923, EC 4.1.1.-). Catalysed by ethylmalonyl-CoA/methylmalonyl-CoA decarboxylase: 127736928.
Methylmalonate <=> (R)-Methylmalonyl-CoA. Methylmalonate + CoA + ATP <=> (R)-Methylmalonyl-CoA + AMP + Diphosphate (R03383, EC 6.2.1.-). Catalysed by malonyl-CoA/methylmalonyl-CoA synthetase: 127701892.
Propanoyl-CoA <=> 2-Methylacetoacetyl-CoA. Propanoyl-CoA + Acetyl-CoA <=> CoA + 2-Methylacetoacetyl-CoA (R00927, EC 2.3.1.16). Catalysed by acetyl-CoA acyltransferase 2: 127704410; acetyl-CoA acyltransferase: 127698845; acetyl-CoA acyltransferase 1: 127730481.
Propanoyl-CoA <=> Enzyme N6-(S-propyldihydrolipoyl)lysine. Propanoyl-CoA + Enzyme N6-(dihydrolipoyl)lysine <=> CoA + Enzyme N6-(S-propyldihydrolipoyl)lysine (R10998, EC 2.3.1.168). Catalysed by 2-oxoisovalerate dehydrogenase E2 component (dihydrolipoyl transacylase): 127699411.
2,5-Dichloro-4-oxohex-2-enedioate <=> 2,5-Dichloro-carboxymethylenebut-2-en-4-olide. 2,5-Dichloro-carboxymethylenebut-2-en-4-olide + H2O <=> 2,5-Dichloro-4-oxohex-2-enedioate (R06835, EC 3.1.1.45). Catalysed by carboxymethylenebutenolidase: 127731997.
L-Glutamate <=> L-Glutamine. L-Glutamine + H2O <=> L-Glutamate + Ammonia (R00256, EC 6.3.5.5). Catalysed by carbamoyl-phosphate synthase / aspartate carbamoyltransferase / dihydroorotase: 127719905.
2-Oxoglutaramate <=> 2-Oxoglutarate. 2-Oxoglutaramate + H2O <=> 2-Oxoglutarate + Ammonia (R00269, EC 3.5.1.3). Catalysed by omega-amidase: 127710713, 127733834, 127733876.
L-Glutamate <=> (S)-1-Pyrroline-5-carboxylate. (S)-1-Pyrroline-5-carboxylate + NAD+ + 2 H2O <=> L-Glutamate + NADH + H+ (R00707, EC 1.2.1.88). Catalysed by 1-pyrroline-5-carboxylate dehydrogenase: 127720337.
2-Oxoglutarate <=> L-Glutamate. L-Glutamate + NAD+ + H2O <=> 2-Oxoglutarate + Ammonia + NADH + H+ (R00243, EC 1.4.1.3). Catalysed by glutamate dehydrogenase (NAD(P)+): 127709870.
Glycine + 2-Oxoglutarate <=> Glyoxylate + L-Glutamate. Glycine + H2O + Oxygen <=> Glyoxylate + Ammonia + Hydrogen peroxide (R00366, EC 1.4.3.3). Catalysed by D-amino-acid oxidase: 127727017, 127727018.
Glyoxylate <=> Glycolate. Glycolate + NADP+ <=> Glyoxylate + NADPH + H+ (R00465, EC 1.1.1.79). Catalysed by glyoxylate/hydroxypyruvate reductase: 127715663, 127717927, 127719484, 127719486.
Glyoxylate <=> (4R)-4-Hydroxy-2-oxoglutarate. (4R)-4-Hydroxy-2-oxoglutarate <=> Pyruvate + Glyoxylate (R00471, EC 4.1.3.16). Catalysed by 4-hydroxy-2-oxoglutarate aldolase: 127733312.
(4R)-4-Hydroxy-2-oxoglutarate <=> L-erythro-4-Hydroxyglutamate. L-erythro-4-Hydroxyglutamate + 2-Oxoglutarate <=> (4R)-4-Hydroxy-2-oxoglutarate + L-Glutamate (R05052, EC 2.6.1.1). Catalysed by aspartate aminotransferase, cytoplasmic: 127733147; aspartate aminotransferase, mitochondrial: 127700478.
L-erythro-4-Hydroxyglutamate <=> L-1-Pyrroline-3-hydroxy-5-carboxylate. L-1-Pyrroline-3-hydroxy-5-carboxylate + NAD+ + 2 H2O <=> L-erythro-4-Hydroxyglutamate + NADH + H+ (R04444, EC 1.2.1.88). Catalysed by 1-pyrroline-5-carboxylate dehydrogenase: 127720337.
L-erythro-4-Hydroxyglutamate <=> L-1-Pyrroline-3-hydroxy-5-carboxylate. L-1-Pyrroline-3-hydroxy-5-carboxylate + NADP+ + 2 H2O <=> L-erythro-4-Hydroxyglutamate + NADPH + H+ (R04445, EC 1.2.1.88). Catalysed by 1-pyrroline-5-carboxylate dehydrogenase: 127720337.
L-erythro-4-Hydroxyglutamate <=> L-4-Hydroxyglutamate semialdehyde. L-erythro-4-Hydroxyglutamate + NADH + H+ <=> L-4-Hydroxyglutamate semialdehyde + NAD+ + H2O (R05051, EC 1.2.1.88). Catalysed by 1-pyrroline-5-carboxylate dehydrogenase: 127720337.
L-Serine + Glyoxylate <=> Glycine + Hydroxypyruvate. L-Serine + Pyruvate <=> Hydroxypyruvate + L-Alanine (R00585, EC 2.6.1.51). Catalysed by alanine-glyoxylate transaminase / serine-glyoxylate transaminase / serine-pyruvate transaminase: 127720154.
Pyridoxine <=> Pyridoxine phosphate. ATP + Pyridoxine <=> ADP + Pyridoxine phosphate (R01909, EC 2.7.1.35). Catalysed by pyridoxine kinase: 127725415.
Pyridoxine <=> Pyridoxine phosphate. Pyridoxine + Orthophosphate <=> Pyridoxine phosphate + H2O (R01911, EC 3.1.3.74). Catalysed by pyridoxal phosphate phosphatase PHOSPHO2: 127731215.
Hydroxypyruvate <=> 2-Hydroxy-3-oxopropanoate (R01394, EC 5.3.1.22). Catalysed by hydroxypyruvate isomerase: 127701327.
Glycine <=> L-2-Amino-3-oxobutanoic acid. Acetyl-CoA + Glycine <=> CoA + L-2-Amino-3-oxobutanoic acid (R00371, EC 2.3.1.29). Catalysed by glycine C-acetyltransferase: 127704662.
Glycine <=> L-Threonine. L-Threonine <=> Glycine + Acetaldehyde (R00751, EC 4.1.2.48). Catalysed by threonine aldolase: 127709963.
L-Threonine <=> L-2-Amino-3-oxobutanoic acid. L-Threonine + NAD+ <=> L-2-Amino-3-oxobutanoic acid + NADH + H+ (R01465, EC 1.1.1.103). Catalysed by threonine 3-dehydrogenase: 127712383.
D-Aspartate <=> Oxaloacetate. D-Aspartate + H2O + Oxygen <=> Oxaloacetate + Ammonia + Hydrogen peroxide (R00359, EC 1.4.3.1). Catalysed by D-aspartate oxidase: 127701510, 127721899, 127729899.
Acetate <=> Acetyl adenylate. ATP + Acetate <=> Diphosphate + Acetyl adenylate (R00316, EC 6.2.1.1). Catalysed by acetyl-CoA synthetase: 127698940, 127733950.
Acetyl adenylate <=> Acetyl-CoA. Acetyl adenylate + CoA <=> AMP + Acetyl-CoA (R00236, EC 6.2.1.1). Catalysed by acetyl-CoA synthetase: 127698940, 127733950.
Acetaldehyde <=> Acetate. Acetaldehyde + NAD+ + H2O <=> Acetate + NADH + H+ (R00710, EC 1.2.1.3). Catalysed by aldehyde dehydrogenase (NAD+): 127698226, 127726572, 127735829; aldehyde dehydrogenase family 9 member A1: 127731074; aldehyde dehydrogenase family 7 member A1: 127735160.
Acetaldehyde <=> Acetate. Acetaldehyde + NADP+ + H2O <=> Acetate + NADPH + H+ (R00711, EC 1.2.1.5). Catalysed by aldehyde dehydrogenase (NAD(P)+): 127704199, 127705412.
Pyruvate <=> (R)-Lactate. (R)-Lactate + 2 Ferricytochrome c <=> Pyruvate + 2 Ferrocytochrome c + 2 H+ (R00197, EC 1.1.2.4). Catalysed by D-lactate dehydrogenase (cytochrome): 127702523.
Acetyl phosphate <=> Acetate. Acetyl phosphate + H2O <=> Acetate + Orthophosphate (R00317, EC 3.6.1.7). Catalysed by acylphosphatase: 127698768, 127698997.
Pyruvate <=> Acetyl-CoA. Pyruvate + CoA + NAD+ <=> Acetyl-CoA + CO2 + NADH + H+ (R00209, EC 1.2.1.104). Catalysed by pyruvate dehydrogenase E1 component subunit alpha: 127726578; pyruvate dehydrogenase E1 component subunit beta: 127726380; dihydrolipoyl dehydrogenase: 127702260; pyruvate dehydrogenase E2 component (dihydrolipoyllysine-residue acetyltransferase): 127723164.
Pyruvate <=> L-Cysteine. L-Cysteine + H2O <=> Hydrogen sulfide + Pyruvate + Ammonia (R00782, EC 4.4.1.1, 4.4.1.13). Catalysed by kynurenine---oxoglutarate transaminase / cysteine-S-conjugate beta-lyase / glutamine---phenylpyruvate transaminase: 127706716, 127729979; cystathionine gamma-lyase: 127725904.
L-Cystine <=> Thiocysteine. L-Cystine + H2O <=> Pyruvate + Ammonia + Thiocysteine (R02408, EC 4.4.1.1, 4.4.1.13). Catalysed by kynurenine---oxoglutarate transaminase / cysteine-S-conjugate beta-lyase / glutamine---phenylpyruvate transaminase: 127706716, 127729979; cystathionine gamma-lyase: 127725904.
L-Cysteate <=> 3-Sulfopyruvate. L-Cysteate + 2-Oxoglutarate <=> 3-Sulfopyruvate + L-Glutamate (R02433, EC 2.6.1.1). Catalysed by aspartate aminotransferase, cytoplasmic: 127733147; aspartate aminotransferase, mitochondrial: 127700478.
Pyruvate <=> Mercaptopyruvate. Mercaptopyruvate + Thioredoxin <=> Hydrogen sulfide + Pyruvate + Thioredoxin disulfide (R03105, EC 2.8.1.2). Catalysed by thiosulfate/3-mercaptopyruvate sulfurtransferase: 127709251.
D-Cysteine <=> Pyruvate. D-Cysteine + H2O <=> Hydrogen sulfide + Ammonia + Pyruvate (R01874, EC 4.4.1.15). Catalysed by D-cysteine desulfhydrase: 127737077, 127737078, 127737080, 127738537.
3-Sulfinylpyruvate <=> 3-Sulfino-L-alanine. 3-Sulfino-L-alanine + 2-Oxoglutarate <=> 3-Sulfinylpyruvate + L-Glutamate (R02619, EC 2.6.1.1). Catalysed by aspartate aminotransferase, cytoplasmic: 127733147; aspartate aminotransferase, mitochondrial: 127700478.
3-Sulfino-L-alanine <=> L-Cysteine. L-Cysteine + Oxygen <=> 3-Sulfino-L-alanine (R00893, EC 1.13.11.20). Catalysed by cysteine dioxygenase: 127731754.
L-Cysteine + [Enzyme]-cysteine <=> [Enzyme]-S-sulfanylcysteine. [Enzyme]-cysteine + L-Cysteine <=> [Enzyme]-S-sulfanylcysteine + L-Alanine (R07460, EC 2.8.1.7). Catalysed by cysteine desulfurase: 127700604.
3-Sulfino-L-alanine <=> Hypotaurine. 3-Sulfino-L-alanine <=> Hypotaurine + CO2 (R02466, EC 4.1.1.15, 4.1.1.29). Catalysed by glutamate decarboxylase: 127714028, 127716022, 127727922; sulfinoalanine decarboxylase / aspartate 1-decarboxylase: 127724237, 127724238, 127730255.
Taurine <=> L-Cysteate. L-Cysteate <=> Taurine + CO2 (R01682, EC 4.1.1.15, 4.1.1.29). Catalysed by glutamate decarboxylase: 127714028, 127716022, 127727922; sulfinoalanine decarboxylase / aspartate 1-decarboxylase: 127724237, 127724238, 127730255.
Hypotaurine <=> Taurine. Hypotaurine + NADPH + H+ + Oxygen <=> Taurine + NADP+ + H2O (R12959, EC 1.8.1.-). Catalysed by dimethylaniline monooxygenase (N-oxide forming) / hypotaurine monooxygenase: 127698802, 127698807, 127710660, 127710661, 127728754, 127728852, 127728968, 127729048, 127729049, 127729050, 127733738.
Mercaptopyruvate <=> L-Cysteine. L-Cysteine + 2-Oxoglutarate <=> Mercaptopyruvate + Glutamate (R00896, EC 2.6.1.1). Catalysed by aspartate aminotransferase, cytoplasmic: 127733147; aspartate aminotransferase, mitochondrial: 127700478.
Phosphoenolpyruvate <=> Pyruvate. Nucleoside triphosphate + Pyruvate <=> NDP + Phosphoenolpyruvate (R02320, EC 2.7.1.40). Catalysed by pyruvate kinase: 127731718, 127737293.
2-Oxoglutarate <=> Succinyl-CoA. 2-Oxoglutarate + CoA + NAD+ <=> Succinyl-CoA + CO2 + NADH + H+ (R08549, EC 1.2.1.105). Catalysed by 2-oxoglutarate dehydrogenase E1 component: 127708568; dihydrolipoyl dehydrogenase: 127702260; 2-oxoglutarate dehydrogenase E2 component (dihydrolipoamide succinyltransferase): 127698607.
Zymosterol <=> 5alpha-Cholesta-7,24-dien-3beta-ol (R04804, EC 5.3.3.5). Catalysed by cholestenol Delta-isomerase: 127705254.
Desmosterol <=> Cholesterol. Cholesterol + NADP+ <=> Desmosterol + H+ + NADPH (R01457, EC 1.3.1.72). Catalysed by Delta24-sterol reductase: 127708988.
7-Dehydrodesmosterol <=> 7-Dehydrocholesterol. 7-Dehydrodesmosterol + NADPH + H+ <=> 7-Dehydrocholesterol + NADP+ (R07507, EC 1.3.1.72). Catalysed by Delta24-sterol reductase: 127708988.
Lathosterol <=> 5alpha-Cholesta-7,24-dien-3beta-ol. Lathosterol + NADP+ <=> 5alpha-Cholesta-7,24-dien-3beta-ol + NADPH + H+ (R05703, EC 1.3.1.72). Catalysed by Delta24-sterol reductase: 127708988.
2-Methylpropanoyl-CoA <=> 2-Methylprop-2-enoyl-CoA. 2-Methylpropanoyl-CoA + Acceptor <=> 2-Methylprop-2-enoyl-CoA + Reduced acceptor (R02661, EC 1.3.8.1, 1.3.8.5, 1.3.8.7). Catalysed by butyryl-CoA dehydrogenase: 127712597; acyl-CoA dehydrogenase: 127727866; short-chain 2-methylacyl-CoA dehydrogenase: 127736153.
2-Methylprop-2-enoyl-CoA <=> (S)-3-Hydroxyisobutyryl-CoA. 2-Methylprop-2-enoyl-CoA + H2O <=> (S)-3-Hydroxyisobutyryl-CoA (R04224, EC 4.2.1.17). Catalysed by enoyl-CoA hydratase: 127708716; enoyl-CoA hydratase / 3-hydroxyacyl-CoA dehydrogenase / 3,2-trans-enoyl-CoA isomerase: 127730470; enoyl-CoA hydratase / long-chain 3-hydroxyacyl-CoA dehydrogenase: 127698759.
(S)-3-Hydroxyisobutyryl-CoA <=> (S)-3-Hydroxyisobutyrate. (S)-3-Hydroxyisobutyryl-CoA + H2O <=> CoA + (S)-3-Hydroxyisobutyrate (R05064, EC 3.1.2.4). Catalysed by 3-hydroxyisobutyryl-CoA hydrolase: 127727871.
(S)-3-Hydroxyisobutyrate <=> (S)-Methylmalonate semialdehyde. (S)-3-Hydroxyisobutyrate + NAD+ <=> (S)-Methylmalonate semialdehyde + NADH + H+ (R05066, EC 1.1.1.31). Catalysed by 3-hydroxyisobutyrate dehydrogenase: 127729550.
(S)-Methylmalonate semialdehyde <=> Propanoyl-CoA. (S)-Methylmalonate semialdehyde + CoA + NAD+ <=> Propanoyl-CoA + CO2 + NADH + H+ (R00935, EC 1.2.1.27). Catalysed by malonate-semialdehyde dehydrogenase (acetylating) / methylmalonate-semialdehyde dehydrogenase: 127738597.
(S)-Methylmalonate semialdehyde <=> Methylmalonate. (S)-Methylmalonate semialdehyde + NAD+ + H2O <=> Methylmalonate + NADH + H+ (R03869, EC 1.2.1.3). Catalysed by aldehyde dehydrogenase (NAD+): 127698226, 127726572, 127735829; aldehyde dehydrogenase family 9 member A1: 127731074; aldehyde dehydrogenase family 7 member A1: 127735160.
(S)-Methylmalonate semialdehyde <=> L-3-Aminoisobutanoate. L-3-Aminoisobutanoate + 2-Oxoglutarate <=> (S)-Methylmalonate semialdehyde + L-Glutamate (R04188, EC 2.6.1.22). Catalysed by 4-aminobutyrate aminotransferase / (S)-3-amino-2-methylpropionate transaminase: 127707664, 127708066, 127709863.
2-Methylpropanoyl-CoA <=> [Dihydrolipoyllysine-residue (2-methylpropanoyl)transferase] S-(2-methylpropanoyl)dihydrolipoyllysine. 2-Methylpropanoyl-CoA + Enzyme N6-(dihydrolipoyl)lysine <=> CoA + [Dihydrolipoyllysine-residue (2-methylpropanoyl)transferase] S-(2-methylpropanoyl)dihydrolipoyllysine (R02662, EC 2.3.1.168). Catalysed by 2-oxoisovalerate dehydrogenase E2 component (dihydrolipoyl transacylase): 127699411.
(9Z,12Z,15Z)-Octadecatrienoic acid <=> Phosphatidylcholine. Phosphatidylcholine + H2O <=> 1-Acyl-sn-glycero-3-phosphocholine + (9Z,12Z,15Z)-Octadecatrienoic acid (R07859, EC 3.1.1.4). Catalysed by secretory phospholipase A2: 127719686; cytosolic phospholipase A2: 127728052, 127738371; calcium-independent phospholipase A2: 127707687.
Phosphatidylcholine <=> Phosphatidate. Phosphatidylcholine + H2O <=> Phosphatidate + Choline (R01310, EC 3.1.4.4). Catalysed by phospholipase D3/4: 127698875.
Phosphatidylcholine <=> Phosphatidylserine. Phosphatidylcholine + L-Serine <=> Phosphatidylserine + Choline (R07377). Catalysed by phosphatidylserine synthase 1: 127723892.
Phenylpyruvate <=> 2-Hydroxyphenylacetate. Phenylpyruvate + Oxygen <=> 2-Hydroxyphenylacetate + CO2 (R01372, EC 1.13.11.27). Catalysed by 4-hydroxyphenylpyruvate dioxygenase: 127711810.
Phenylpyruvate <=> 2-Hydroxy-3-phenylpropenoate (R01378, EC 5.3.2.1). Catalysed by phenylpyruvate tautomerase: 127711262.
2-Phenylacetamide <=> Phenylacetic acid. 2-Phenylacetamide + H2O <=> Phenylacetic acid + Ammonia (R02540, EC 3.5.1.4). Catalysed by amidase: 127727862.
Phenylacetic acid <=> Phenylacetaldehyde. Phenylacetaldehyde + NAD+ + H2O <=> Phenylacetic acid + NADH + H+ (R02536, EC 1.2.1.5). Catalysed by aldehyde dehydrogenase (NAD(P)+): 127704199, 127705412.
Phenylacetic acid <=> Phenylacetaldehyde. Phenylacetaldehyde + NADP+ + H2O <=> Phenylacetic acid + NADPH + H+ (R02537, EC 1.2.1.5). Catalysed by aldehyde dehydrogenase (NAD(P)+): 127704199, 127705412.
3-Fumarylpyruvate <=> Fumarate + Pyruvate. 3-Fumarylpyruvate + H2O <=> Fumarate + Pyruvate (R01085, EC 3.7.1.5). Catalysed by acylpyruvate hydrolase: 127711213, 127733320, 127736929.
L-Phenylalanine <=> Phenethylamine. L-Phenylalanine <=> Phenethylamine + CO2 (R00699, EC 4.1.1.28). Catalysed by aromatic-L-amino-acid/L-tryptophan decarboxylase: 127705512, 127728088.
